Glycine, serine and threonine metabolism in Arabidopsis thaliana
Subsystem of athaliana_plastidial_thylakoid_052324 (samseaver/omic_amn_mm), a genome-scale metabolic model of Arabidopsis thaliana. It holds 14 reactions and 22 genes.
The model file names no subsystems; reactions are grouped by the subsystem or pathway that their identifiers have in BiGG, VMH, KEGG or MetaCyc, so a group may be only a fragment of its pathway.

reaction | equation | compartment | EC | gene rule | PMID
rxn00275_d0: Glycine:2-oxoglutarate aminotransferase | 2-Oxoglutarate + Glycine ⇌ L-Glutamate + Glyoxalate | d0 | 2.6.1.4, 2.6.1.44 | GGT1 [AT1G23310] or AOAT2 [AT1G70580] or GGT1 [AT1G23310] or AOAT2 [AT1G70580] or AGT [AT2G13360] | -
rxn02914_d0: 3-Phosphoserine:2-oxoglutarate aminotransferase | 2-Oxoglutarate + phosphoserine ⇌ L-Glutamate + 3-Phosphonooxypyruvate | d0 | 2.6.1.52 | AT2G17630 or PSAT [AT4G35630] | -
rxn01101_d0: 3-Phospho-D-glycerate:NAD+ 2-oxidoreductase | NAD + 3-Phosphoglycerate ⇌ 3-Phosphonooxypyruvate + NADH + H+ | d0 | 1.1.1.95 | PGDH [AT1G17745] | -
rxn00337_d0: ATP:L-aspartate 4-phosphotransferase | ATP + L-Aspartate ⇌ 4-Phospho-L-aspartate + ADP | d0 | 2.7.2.4 | AK-HSDH I [AT1G31230] or AK3 [AT3G02020] or AK-HSDH II [AT4G19710] or AK-LYS1 [AT5G13280] or CARAB-AK-LYS [AT5G14060] | -
rxn01643_d0: L-Aspartate-4-semialdehyde:NADP+ oxidoreductase (phosphorylating) | NADP + Phosphate + L-Aspartate4-semialdehyde ⇌ NADPH + H+ + 4-Phospho-L-aspartate | d0 | 1.2.1.11 | AT1G14810 | -
rxn00420_d0: L-O-Phosphoserine phosphohydrolase | phosphoserine + H2O → L-Serine + Phosphate | d0 | 3.1.3.3 | PSP [AT1G18640] | -
rxn00692_d0: 5,10-Methylenetetrahydrofolate:glycine hydroxymethyltransferase | 5-10-Methylenetetrahydrofolate + H2O + Glycine ⇌ L-Serine + Tetrahydrofolate | d0 | 2.1.2.1 | SHM7 [AT1G36370] or SHM3 [AT4G32520] or SHM1 [AT4G37930] | -
rxn01011_d0: D-Glycerate:NADP+ 2-oxidoreductase | Glycerate + NAD ⇌ Hydroxypyruvate + NADH + H+ | d0 | 1.1.1.26, 1.1.1.29, 1.1.1.81 | HPR [AT1G68010] | -
rxn01102_d0: ATP:(R)-glycerate 3-phosphotransferase | ATP + Glycerate ⇌ ADP + H+ + 3-Phosphoglycerate | d0 | 2.7.1.31 | AT1G80380 | -
rxn01301_d0: L-Homoserine:NAD+ oxidoreductase | L-Homoserine + NAD ⇌ L-Aspartate4-semialdehyde + NADH + H+ | d0 | 1.1.1.3 | AK-HSDH I [AT1G31230] or AK-HSDH II [AT4G19710] | -
rxn01302_d0: L-Homoserine:NADP+ oxidoreductase | NADP + L-Homoserine ⇌ NADPH + H+ + L-Aspartate4-semialdehyde | d0 | 1.1.1.3 | AK-HSDH I [AT1G31230] or AK-HSDH II [AT4G19710] | -
rxn19905_d0: ATP:L-homoserine O-phosphotransferase | ATP + L-Homoserine → ADP + H+ + O-Phospho-L-homoserine | d0 | 2.7.1.39 | HSK [AT2G17265] | -
rxn01069_d0: O-Phospho-L-homoserine phospho-lyase (adding water) | O-Phospho-L-homoserine + H2O → Phosphate + L-Threonine | d0 | 4.2.3.1, 4.2.99.2 | AT1G72810 or MTO2 [AT4G29840] | -
rxn00737_d0: L-threonine ammonia-lyase | L-Threonine → 2-Oxobutyrate + NH3 | d0 | 4.3.1.19 | OMR1 [AT3G10050] | -